One subsystem of filtered-Reactions.tbl (DriesClose/Validation-PaRMMoSaHN), a genome-scale metabolic model of an organism or community that the file does not name: 3 reactions and 3 genes.

reaction | equation | compartment | EC | gene rule | PMID
3-oxoadipate:NAD+ oxidoreductase | H+ + NADH + Maleylacetate → NAD + 3-Oxoadipate | cytosol | 1.3.1.32 | EGBHEG_04120 or EGBHEG_26430 or EGBHEG_26450 | -
3-oxoadipate:NADP+ oxidoreductase | H+ + NADPH + Maleylacetate → NADP + 3-Oxoadipate | cytosol | 1.3.1.32 | EGBHEG_04120 or EGBHEG_26430 or EGBHEG_26450 | -
maleylacetate reductase | H+ + NADH + 5-Methylmaleylacetate → NAD + 2-Methyl-3-oxoadipate | cytosol | 1.3.1.32 | EGBHEG_04120 or EGBHEG_26430 or EGBHEG_26450 | -

Genes: EGBHEG_04120, EGBHEG_26430, EGBHEG_26450

Subsystem: 3-chlorocatechol degradation II (ortho)